AGORA 1.03 Lactococcus lactis subsp. lactis Il1403: Phenylalanine metabolism
Organism: Lactococcus lactis subsp. lactis Il1403
11 reactions and 17 genes.

1. 3-deoxy-D-arabino-heptulosonate 7-phosphate synthetase, EC 2.5.1.54
   D-Erythrose 4-phosphate + Water + Phosphoenolpyruvate -> 2-Dehydro-3-deoxy-D-arabino-heptonate 7-phosphate + hydrogenphosphate  (cytosol)
   Genes: unknown genes and (g.613.peg.360 or g.613.peg.230)

2. 3-dehydroquinate synthase, EC 4.2.3.4
   2-Dehydro-3-deoxy-D-arabino-heptonate 7-phosphate -> 3-Dehydroquinate + hydrogenphosphate  (cytosol)
   Genes: g.613.peg.373

3. 3-dehydroquinate dehydratase, irreversible, EC 4.2.1.10
   3-Dehydroquinate -> 3-Dehydroshikimate + Water  (cytosol)
   Genes: g.613.peg.172

4. shikimate dehydrogenase, EC 1.1.1.25, 1.1.1.282
   3-Dehydroshikimate + proton + Nicotinamide adenine dinucleotide phosphate - reduced <-> Nicotinamide adenine dinucleotide phosphate + Shikimate  (cytosol)
   Genes: g.613.peg.159

5. shikimate kinase, EC 2.7.1.71
   ATP + Shikimate -> ADP + proton + Shikimate 5-phosphate  (cytosol)
   Genes: 272623.1.peg.1787

6. 3-phosphoshikimate 1-carboxyvinyltransferase, EC 2.5.1.19
   Phosphoenolpyruvate + Shikimate 5-phosphate <-> 5-O-(1-Carboxyvinyl)-3-phosphoshikimate + hydrogenphosphate  (cytosol)
   Genes: 272623.1.peg.1788

7. chorismate synthase, EC 4.2.3.5
   5-O-(1-Carboxyvinyl)-3-phosphoshikimate -> chorismate + hydrogenphosphate  (cytosol)
   Genes: 272623.1.peg.1796

8. chorismate mutase, EC 5.4.99.5
   chorismate -> Prephenate  (cytosol)
   Genes: 272623.1.peg.2252

9. L-arogenate:2-oxoglutarate aminotransferase
   L-Arogenate + Oxaloacetate <-> L-aspartate(1-) + Prephenate  (cytosol)
   Genes: 272623.1.peg.1241 or 272623.1.peg.1876 or 272623.1.peg.1963 or 272623.1.peg.2086 or 272623.1.peg.62

10. prephenate dehydratase, EC 4.2.1.51, 4.2.1.91
   proton + Prephenate -> carbon dioxide + Water + keto-phenylpyruvate  (cytosol)
   Genes: 272623.1.peg.1786

11. Phenylalanine Transaminase, EC 2.6.1.1, 2.6.1.5, 2.6.1.57
   2-Oxoglutarate + L-phenylalanine <-> L-glutamate(1-) + keto-phenylpyruvate  (cytosol)
   Genes: g.613.peg.2252 or (g.613.peg.84 and unknown gene)